AGORA2 Porphyromonadaceae nov ERR2221201: CoA synthesis
Organism: Porphyromonadaceae nov ERR2221201
10 reactions and 6 genes.
Reactions are grouped by the subsystem they have in other AGORA2 strains.

1. acyl-carrier protein synthase (ACPS1), EC 2.7.8.7
   apoprotein + CoA => acyl carrier protein + H+ + adenosine 3,5-bismonophosphate(4-)  (cytoplasm)

2. 3-methyl-2-oxobutanoate hydroxymethyltransferase (MOHMT), EC 2.1.2.11
   3-methyl-2-oxobutanoate + H2O + 5,10-Methylenetetrahydrofolate => 2-Dehydropantoate + 5,6,7,8-Tetrahydrofolate  (cytoplasm)
   Genes: ERR2221201.contigs.RAST.CDS.576

3. 2 dehydropantoate 2 reductase (DPRr), EC 1.1.1.169
   2-Dehydropantoate + H+ + NADPH <=> NADP+ + (R)-Pantoate  (cytoplasm)
   Genes: ERR2221201.contigs.RAST.CDS.886 or ERR2221201.contigs.RAST.CDS.213

4. pantothenate synthase (PANTS), EC 6.3.2.1
   beta-alanine + ATP + (R)-Pantoate => AMP + H+ + (R)-Pantothenate + Diphosphate  (cytoplasm)
   Genes: ERR2221201.contigs.RAST.CDS.2677

5. Pantothenate Kinase (PNTK), EC 2.7.1.33
   ATP + (R)-Pantothenate => D-4-Phosphopantothenate + ADP + H+  (cytoplasm)

6. Phosphopantothenate-Cysteine Ligase (PPNCL3), EC 6.3.2.-, 6.3.2.5
   D-4-Phosphopantothenate + ATP + L-cysteine => N-((R)-4-Phosphopantothenoyl)-L-cysteine + AMP + H+ + Diphosphate  (cytoplasm)
   Genes: ERR2221201.contigs.RAST.CDS.1084

7. Phosphopantothenoylcysteine Decarboxylase (PPCDC), EC 4.1.1.36
   N-((R)-4-Phosphopantothenoyl)-L-cysteine + H+ => CO2 + Pantetheine 4-phosphate  (cytoplasm)
   Genes: ERR2221201.contigs.RAST.CDS.1084 and ERR2221201.contigs.RAST.CDS.1084

8. Phosphopantetheine Adenylyltransferase (Ec 2.7.7.3) (PTPAT)
   ATP + H+ + Pantetheine 4-phosphate => Dephospho-CoA + Diphosphate  (cytoplasm)
   Genes: ERR2221201.contigs.RAST.CDS.203

9. Dephospho Coenzyme A Kinase (DPCOAK), EC 2.7.1.24
   ATP + Dephospho-CoA => ADP + CoA + H+  (cytoplasm)

10. (R)-4-Phosphopantothenate:L-Cysteine Ligase Ec:6.3.2.5 (r0671)
   D-4-Phosphopantothenate + CTP + L-cysteine => N-((R)-4-Phosphopantothenoyl)-L-cysteine + CMP + H+ + Diphosphate  (cytoplasm)
   Genes: ERR2221201.contigs.RAST.CDS.1084

Genes: ERR2221201.contigs.RAST.CDS.886, ERR2221201.contigs.RAST.CDS.213, ERR2221201.contigs.RAST.CDS.576, ERR2221201.contigs.RAST.CDS.2677, ERR2221201.contigs.RAST.CDS.1084, ERR2221201.contigs.RAST.CDS.203